Pathway: Valine, leucine and isoleucine biosynthesis - Spiroplasma sp. TU-14
KEGG pathway spit00290
Organism: Spiroplasma sp. TU-14 (Prokaryotes > Bacteria > Mycoplasmatota > Spiroplasma)
Projected from a reference pathway through KEGG orthologs, so not all of it need apply to this organism.
Class: Metabolism > Amino acid metabolism

Reactions
* Pyruvate => (S)-2-Acetolactate. (S)-2-Acetolactate + CO2 <=> 2 Pyruvate (R00226, EC 2.2.1.6). Catalysed by acetolactate synthase I/II/III large subunit: STU14_v1c10230.
* 2-Oxobutanoate => (S)-2-Aceto-2-hydroxybutanoate. Pyruvate + 2-Oxobutanoate <=> (S)-2-Aceto-2-hydroxybutanoate + CO2 (R08648, EC 2.2.1.6). Catalysed by acetolactate synthase I/II/III large subunit: STU14_v1c10230.
* L-Threonine => 2-Oxobutanoate. L-Threonine <=> 2-Oxobutanoate + Ammonia (R00996, EC 4.3.1.19). Catalysed by threonine dehydratase: ilvA (STU14_v1c04560).
